Alanine, aspartate and glutamate metabolism - Agrobacterium sp. CGMCC 11546
KEGG pathway agrc00250
Organism: Agrobacterium sp. CGMCC 11546 (Prokaryotes > Bacteria > Alphaproteobacteria > Agrobacterium)
Derived from the reference map by orthology, which does not show that the pathway is active here.
Only part of this genome's gene assignments is listed here.
Class: Metabolism > Amino acid metabolism

Reactions
* L-Glutamate <=> Ammonia + 2-Oxoglutarate. L-Glutamate + NAD+ + H2O <=> 2-Oxoglutarate + Ammonia + NADH + H+ (R00243, EC 1.4.1.2). Catalysed by glutamate dehydrogenase: GSF67_13455.
* L-Glutamate <=> Ammonia + 2-Oxoglutarate. L-Glutamate + NADP+ + H2O <=> 2-Oxoglutarate + Ammonia + NADPH + H+ (R00248, EC 1.4.1.13). Catalysed by glutamate synthase (NADPH) large chain: gltB (GSF67_20315); glutamate synthase (NADPH) small chain: gltD (GSF67_20325).
* L-Glutamine + 2-Oxoglutarate => L-Glutamate. 2 L-Glutamate + NADP+ <=> L-Glutamine + 2-Oxoglutarate + NADPH + H+ (R00114, EC 1.4.1.13). Catalysed by glutamate synthase (NADPH) large chain: gltB; glutamate synthase (NADPH) small chain: gltD.
* L-Glutamate => L-Glutamine. ATP + L-Glutamate + Ammonia <=> ADP + Orthophosphate + L-Glutamine (R00253, EC 6.3.1.2). Catalysed by glutamine synthetase: GSF67_11665.
* L-Glutamine => Ammonia + L-Glutamate. L-Glutamine + H2O <=> L-Glutamate + Ammonia (R00256, EC 3.5.1.2, 6.3.5.5). Catalysed by glutaminase: GSF67_08755; carbamoyl-phosphate synthase large subunit: carB (GSF67_10375); carbamoyl-phosphate synthase small subunit: carA (GSF67_10340); phosphoribosylformylglycinamidine synthase subunit PurQ / glutaminase: purQ (GSF67_08685).
* L-Glutamine => Carbamoyl phosphate. 2 ATP + L-Glutamine + HCO3- + H2O <=> 2 ADP + Orthophosphate + L-Glutamate + Carbamoyl phosphate (R00575, EC 6.3.5.5). Catalysed by carbamoyl-phosphate synthase large subunit: carB; carbamoyl-phosphate synthase small subunit: carA.
* (S)-1-Pyrroline-5-carboxylate <=> L-Glutamate. (S)-1-Pyrroline-5-carboxylate + NAD+ + 2 H2O <=> L-Glutamate + NADH + H+ (R00707, EC 1.2.1.88). Catalysed by RHH-type transcriptional regulator, proline utilization regulon repressor / proline dehydrogenase / delta 1-pyrroline-5-carboxylate dehydrogenase: putA (GSF67_18495).
* (S)-1-Pyrroline-5-carboxylate <=> L-Glutamate. (S)-1-Pyrroline-5-carboxylate + NADP+ + 2 H2O <=> L-Glutamate + NADPH + H+ (R00708, EC 1.2.1.88). Catalysed by RHH-type transcriptional regulator, proline utilization regulon repressor / proline dehydrogenase / delta 1-pyrroline-5-carboxylate dehydrogenase: putA.
* L-Aspartate <=> Oxaloacetate. L-Aspartate + 2-Oxoglutarate <=> Oxaloacetate + L-Glutamate (R00355, EC 2.6.1.1). Catalysed by aspartate aminotransferase: GSF67_17955.
* L-Aspartate => N-(L-Arginino)succinate. ATP + L-Citrulline + L-Aspartate <=> AMP + Diphosphate + N-(L-Arginino)succinate (R01954, EC 6.3.4.5). Catalysed by argininosuccinate synthase: GSF67_12960.
* N-(L-Arginino)succinate => Fumarate. N-(L-Arginino)succinate <=> Fumarate + L-Arginine (R01086, EC 4.3.2.1). Catalysed by argininosuccinate lyase: argH (GSF67_16340), argH (GSF67_21125).
